Nicotinate and nicotinamide metabolism in Bacteroides sp. CAG:770
Subsystem of 1262751.0 (lanl/friendlyNets), a genome-scale metabolic model of Bacteroides sp. CAG:770. It holds 16 reactions and 11 genes.
The model file names no subsystems; reactions are grouped by the subsystem or pathway that their identifiers have in BiGG, VMH, KEGG or MetaCyc, so a group may be only a fragment of its pathway.

1. Nicotinamide ribonucleotide phosphohydrolase, EC 3.1.3.5
   Nicotinamide ribonucleotide + H2O => N-Ribosylnicotinamide + Phosphate  (cytosol)
   Genes: CDC63390.1 or CDC63685.1 or CDC64735.1

2. N-Ribosylnicotinamide:orthophosphate ribosyltransferase, EC 2.4.2.1
   Phosphate + N-Ribosylnicotinamide <=> H+ + Nicotinamide + Ribose 1-phosphate  (cytosol)
   Genes: CDC64784.1 or CDC63371.1

3. Nicotinamide amidohydrolase, EC 3.5.1.19, 3.5.1.4
   Nicotinamide + H2O => Niacin + NH3  (cytosol)
   Genes: CDC65405.1

4. nicotinic acid mononucleotide pyrophosphorylase, EC 2.4.2.11, 6.3.4.21
   H2O + ATP + PRPP + Niacin => ADP + Phosphate + PPi + H+ + Nicotinate ribonucleotide  (cytosol)
   Genes: CDC65408.1

5. Nicotinate D-ribonucleotide phosphohydrolase, EC 3.1.3.5
   Nicotinate ribonucleotide + H2O => Nicotinate D-ribonucleoside + Phosphate  (cytosol)
   Genes: CDC63685.1 or CDC64735.1 or CDC63390.1

6. Nicotinate D-ribonucleoside:orthophosphate ribosyltransferase, EC 2.4.2.1
   Phosphate + Nicotinate D-ribonucleoside <=> H+ + Niacin + Ribose 1-phosphate  (cytosol)
   Genes: CDC64784.1 or CDC63371.1

7. Nicotinate D-ribonucleotide:diphosphate phosphoribosyltransferase, EC 2.4.2.11
   PPi + Nicotinate ribonucleotide <=> PRPP + Niacin  (cytosol)
   Genes: CDC65408.1

8. Nicotinate-nucleotide:pyrophosphate phosphoribosyltransferase (carboxylating), EC 2.4.2.19
   H+ + PRPP + Quinolinate => CO2 + PPi + Nicotinate ribonucleotide  (cytosol)

9. Nicotinamide-D-ribonucleotide amidohydrolase, EC 3.5.1.42
   H2O + Nicotinamide ribonucleotide <=> NH3 + Nicotinate ribonucleotide  (cytosol)
   Genes: CDC63432.1

10. ATP:nicotinamide-nucleotide adenylyltransferase, EC 2.7.7.1, 2.7.7.18
   ATP + Nicotinate ribonucleotide <=> Deamido-NAD + PPi  (cytosol)
   Genes: CDC65372.1

11. deamido-NAD+:ammonia ligase (AMP-forming), EC 6.3.1.5, 6.3.5.1
   ATP + NH3 + Deamido-NAD => NAD + PPi + AMP + 2 H+  (cytosol)
   Genes: CDC63370.1

12. nicotinate D-ribonucleoside ribohydrolase
   H2O + Nicotinate D-ribonucleoside => H+ + D-Ribose + Niacin  (cytosol)

13. ATP:nicotinamide-nucleotide adenylyltransferase, EC 2.7.7.1, 2.7.7.18
   ATP + Nicotinamide ribonucleotide => NAD + PPi  (cytosol)
   Genes: CDC65372.1

14. ATP:NAD+ 2'-phosphotransferase, EC 2.7.1.23
   ATP + NAD => NADP + ADP + H+  (cytosol)
   Genes: CDC63525.1

15. L-aspartate:NADP+ oxidoreductase (deaminating), EC 1.4.1.21
   NADP + L-Aspartate => NADPH + 2 H+ + Iminoaspartate  (cytosol)

16. glycerone phosphate:iminosuccinate alkyltransferase (cyclizing), EC 2.5.1.72
   Iminoaspartate + Glycerone-phosphate => 2 H2O + Phosphate + Quinolinate  (cytosol)